Glycerophospholipid metabolism - Haemophilus influenzae F3047 (nontypeable)
KEGG pathway hil00564
Organism: Haemophilus influenzae F3047 (nontypeable) (Prokaryotes > Bacteria > other Gammaproteobacteria > Haemophilus)
The steps and any description are KEGG's general ones. This genome's genes are matched to them by orthology.
Class: Metabolism > Lipid metabolism

[Phosphatidylethanolamine (PE) biosynthesis, PA => PS => PE (module M00093, complete in this genome)]
(1) Phosphatidate => CDP-diacylglycerol. CTP + Phosphatidate <=> Diphosphate + CDP-diacylglycerol (R01799, EC 2.7.7.41). Catalysed by phosphatidate cytidylyltransferase: HICON_04840.
(2) CDP-diacylglycerol => Phosphatidylserine. CDP-diacylglycerol + L-Serine <=> CMP + Phosphatidylserine (R01800, EC 2.7.8.8). Catalysed by CDP-diacylglycerol---serine O-phosphatidyltransferase: HICON_09900.
(3) Phosphatidylserine => Phosphatidylethanolamine. Phosphatidylserine <=> Phosphatidylethanolamine + CO2 (R02055, EC 4.1.1.65). Catalysed by phosphatidylserine decarboxylase: HICON_13130.

[Further reactions]
1,2-Diacyl-sn-glycerol => Phosphatidate. ATP + 1,2-Diacyl-sn-glycerol <=> ADP + Phosphatidate (R02240, EC 2.7.1.107). Catalysed by diacylglycerol kinase (ATP): HICON_11390.
sn-Glycero-3-phosphocholine => sn-Glycerol 3-phosphate + Choline. sn-Glycero-3-phosphocholine + H2O <=> Choline + sn-Glycerol 3-phosphate (R01030, EC 3.1.4.46). Catalysed by glycerophosphoryl diester phosphodiesterase: HICON_08010.
sn-Glycerol 3-phosphate <=> Glycerone phosphate. sn-Glycerol 3-phosphate + NAD+ <=> Glycerone phosphate + NADH + H+ (R00842, EC 1.1.1.94). Catalysed by glycerol-3-phosphate dehydrogenase (NAD(P)+): HICON_06930.
1-Acyl-sn-glycerol 3-phosphate => Phosphatidate. Phosphatidate + CoA <=> 1-Acyl-sn-glycerol 3-phosphate + Acyl-CoA (R02241, EC 2.3.1.51). Catalysed by 1-acyl-sn-glycerol-3-phosphate acyltransferase: HICON_06640.
sn-Glycerol 3-phosphate <=> Glycerone phosphate. sn-Glycerol 3-phosphate + NADP+ <=> Glycerone phosphate + NADPH + H+ (R00844, EC 1.1.1.94). Catalysed by glycerol-3-phosphate dehydrogenase (NAD(P)+): HICON_06930.
sn-Glycerol 3-phosphate <=> Glycerone phosphate. sn-Glycerol 3-phosphate + FAD <=> Glycerone phosphate + FADH2 (R00848, EC 1.1.5.3). Catalysed by glycerol-3-phosphate dehydrogenase: HICON_08030; glycerol-3-phosphate dehydrogenase subunit B: HICON_08040; glycerol-3-phosphate dehydrogenase subunit C: HICON_08050.
sn-Glycerol 3-phosphate => 1-Acyl-sn-glycerol 3-phosphate. sn-Glycerol 3-phosphate + Acyl-CoA <=> 1-Acyl-sn-glycerol 3-phosphate + CoA (R00851, EC 2.3.1.15). Catalysed by glycerol-3-phosphate O-acyltransferase: HICON_06510.
sn-Glycerol 3-phosphate => 1-Acyl-sn-glycerol 3-phosphate. Acyl phosphate + sn-Glycerol 3-phosphate <=> 1-Acyl-sn-glycerol 3-phosphate + Orthophosphate (R12241, EC 2.3.1.275). Catalysed by acyl phosphate:glycerol-3-phosphate acyltransferase: HICON_12070.
sn-Glycero-3-phosphoethanolamine => Ethanolamine + sn-Glycerol 3-phosphate. sn-Glycero-3-phosphoethanolamine + H2O <=> Ethanolamine + sn-Glycerol 3-phosphate (R01470, EC 3.1.4.46). Catalysed by glycerophosphoryl diester phosphodiesterase: HICON_08010.
CDP-diacylglycerol => Phosphatidylglycerophosphate. CDP-diacylglycerol + sn-Glycerol 3-phosphate <=> CMP + Phosphatidylglycerophosphate (R01801, EC 2.7.8.5). Catalysed by CDP-diacylglycerol---glycerol-3-phosphate 3-phosphatidyltransferase: HICON_13440.
Phosphatidylglycerophosphate => Phosphatidylglycerol. Phosphatidylglycerophosphate + H2O <=> Phosphatidylglycerol + Orthophosphate (R02029, EC 3.1.3.27). Catalysed by phosphatidylglycerophosphatase A: HICON_17860; phosphatidylglycerophosphatase B: HICON_12650.

[Other genes on the map]
HICON_07520: lysophospholipase L(2) [K01048; EC 3.1.1.5]

[Modules complete in this genome]
Phosphatidylethanolamine (PE) biosynthesis, PA => PS => PE (M00093)
